One subsystem of Path2Models BMID000000140966, a genome-scale metabolic model of Chloroflexus aurantiacus (strain ATCC 29366 / DSM 635 / J-10-fl): 2 reactions and 1 gene.
The model assigns no subsystems; reactions are grouped by the KEGG pathway of their KEGG reaction, so a group may be only a fragment of its pathway. Arrows are two-way because the pipeline did not curate directions.

1. 4-fluoromuconolactone lactonohydrolase, EC 3.1.1.45
   H2O + 4-Fluoromuconolactone <-> 2 H(+) + maleylacetate + fluoride  (intracellular)
   Genes: Caur_2628
   KEGG R08121

2. 5-fluoromuconolactone lactonohydrolase, EC 3.1.1.45
   H2O + 5-Fluoromuconolactone <-> 2 H(+) + maleylacetate + fluoride  (intracellular)
   Genes: Caur_2628
   KEGG R08120

Subsystem: Fluorobenzoate degradation